Methane metabolism in Klebsiella oxytoca (strain ATCC 8724 / DSM 4798 / JCM 20051 / NBRC 3318 / NRRL B-199 / KCTC 1686)
Subsystem of Path2Models BMID000000141743, a genome-scale metabolic model of Klebsiella oxytoca (strain ATCC 8724 / DSM 4798 / JCM 20051 / NBRC 3318 / NRRL B-199 / KCTC 1686). It holds 33 reactions and 112 genes.
The model assigns no subsystems; reactions are grouped by the KEGG pathway of their KEGG reaction, so a group may be only a fragment of its pathway. Arrows are two-way because the pipeline did not curate directions.

reaction | equation | compartment | EC | gene rule | PMID
MNXR2184_i: D-fructose-1,6-bisphosphate D-glyceraldehyde-3-phosphate-lyase (glycerone-phosphate-forming) | D-fructofuranose 1,6-bisphosphate(4-) <-> D-glyceraldehyde 3-phosphate + glycerone phosphate | intracellular | 4.1.2.13 | KOX_02580 or KOX_06120 or KOX_06125 or KOX_06980 or KOX_25480 or MetaCyc_GH6O_523_MONOMER or MetaCyc_GH6O_5162_MONOMER | -
MNXR1537_i: ATP:glycerone phosphotransferase | H(+) + ADP + glycerone phosphate <-> ATP + glycerone | intracellular | 2.7.1.29 | KOX_03170 or KOX_03175 or MetaCyc_GH6O_643_MONOMER or MetaCyc_GH6O_644_MONOMER or MetaCyc_GH6O_645_MONOMER | -
MNXR39694_i: ATP:D-fructose-6-phosphate 1-phosphotransferase | H(+) + D-fructofuranose 1,6-bisphosphate(4-) + ADP <-> ATP + beta-D-fructofuranose 6-phosphate(2-) | intracellular | 2.7.1.11 | KOX_03500 or KOX_06965 or KOX_07260 or KOX_22945 or KOX_06025 or KOX_09115 or MetaCyc_GH6O_707_MONOMER or MetaCyc_GH6O_1404_MONOMER or MetaCyc_GH6O_1463_MONOMER or MetaCyc_GH6O_4652_MONOMER | -
MNXR39683_i: D-Fructose-1,6-bisphosphate 1-phosphohydrolase | H2O + D-fructofuranose 1,6-bisphosphate(4-) <-> beta-D-fructofuranose 6-phosphate(2-) + phosphate | intracellular | 3.1.3.11 | KOX_06025 or KOX_09115 or KOX_03500 or KOX_06965 or KOX_07260 or KOX_22945 or MetaCyc_GH6O_1215_MONOMER or MetaCyc_GH6O_1858_MONOMER | -
MNXR32268_i: 3-Phosphoserine:2-oxoglutarate aminotransferase | 2-oxoglutarate + O-phospho-L-serine <-> 3-phospho-hydroxypyruvate + L-glutamate | intracellular | 2.6.1.52 | KOX_15995 or MetaCyc_GH6O_3259_MONOMER | -
MNXR4184_i: 3-Phospho-D-glycerate:NAD+ 2-oxidoreductase | H(+) + NADH(2-) + 3-phospho-hydroxypyruvate <-> 3-phospho-D-glycerate + NAD(+) | intracellular | 1.1.1.95 | KOX_02525 or KOX_05145 or KOX_14075 or KOX_20995 or MetaCyc_GH6O_512_MONOMER | -
MNXR4195_i: 2-Phospho-D-glycerate 2,3-phosphomutase | 3-phospho-D-glycerate <-> 2-phospho-D-glycerate | intracellular | 5.4.2.1, 5.4.2.4 | KOX_05830 or KOX_09675 or KOX_10370 or KOX_14765 or KOX_19325 or MetaCyc_GH6O_1176_MONOMER or MetaCyc_GH6O_1971_MONOMER or MetaCyc_GH6O_2117_MONOMER or MetaCyc_GH6O_3015_MONOMER or MetaCyc_GH6O_3929_MONOMER or MetaCyc_GH6O_4160_MONOMER | -
MNXR1898_i: 2-phospho-D-glycerate hydro-lyase (phosphoenolpyruvate-forming) | H2O + phosphoenolpyruvate <-> 2-phospho-D-glycerate | intracellular | 4.2.1.11 | KOX_01140 or MetaCyc_GH6O_235_MONOMER | -
MNXR2757_i: ATP:(R)-glycerate 2-phosphotransferase | H(+) + 2-phospho-D-glycerate + ADP <-> D-glycerate + ATP | intracellular | 2.7.1.165, 2.7.1.31 | MetaCyc_GH6O_241_MONOMER or MetaCyc_GH6O_415_MONOMER or MetaCyc_GH6O_699_MONOMER | -
MNXR2769_i: D-Glycerate:NAD+ 2-oxidoreductase | H(+) + NADH(2-) + 3-hydroxypyruvate <-> D-glycerate + NAD(+) | intracellular | 1.1.1.26, 1.1.1.29, 1.1.1.79, 1.1.1.81 | KOX_00275 or KOX_17100 or MetaCyc_GH6O_1124_MONOMER or MetaCyc_GH6O_3484_MONOMER | -
MNXR3464_i: (S)-malate:NAD+ oxidoreductase | H(+) + NADH(2-) + oxaloacetate <-> NAD(+) + (S)-malate | intracellular | 1.1.1.299, 1.1.1.37, 1.1.1.38 | KOX_04000 | -
MNXR9750_i: (S)-Malate:CoA ligase (ADP-forming) | CoA + ATP + (S)-malate <-> (S)-malyl-CoA + ADP + phosphate | intracellular | 6.2.1.9 | MetaCyc_GH6O_2977_MONOMER | -
MNXR7109_i: (3S)-3-carboxy-3-hydroxypropanoyl-CoA glyoxylate-lyase (acetyl-CoA-forming) | acetyl-CoA(4-) + glyoxylate <-> (S)-malyl-CoA | intracellular | 4.1.3.24 | - | -
MNXR2200_i: Formate:NAD+ oxidoreductase | formate + NAD(+) <-> NADH(2-) + CO(2) | intracellular | 1.2.1.2 | KOX_06935 or KOX_06940 or KOX_06945 or KOX_06950 or KOX_20030 or KOX_20035 or KOX_20040 or KOX_22545 or KOX_23320 or KOX_23325 or MetaCyc_GH6O_143_MONOMER or MetaCyc_GH6O_4096_MONOMER or MetaCyc_GH6O_4574_MONOMER | -
MNXR4381_i: phosphate:oxaloacetate carboxy-lyase (adding phosphate;phosphoenolpyruvate-forming) | H(+) + oxaloacetate + phosphate <-> CO(2) + H2O + phosphoenolpyruvate | intracellular | 4.1.1.31 | KOX_07360 or KOX_04670 or KOX_23370 | -
MNXR8397_i: carbon-monoxide,water:ferredoxin oxidoreductase | CO(2) + reduced ferredoxin <-> oxidized ferredoxin + H2O + carbon monoxide(1+) | intracellular | 1.2.7.4 | KOX_23335 | -
MNXR18594_i: carbon monoxide dehydrogenase/acetyl-CoA synthase (CODH/ACS) | H(+) + acetyl-CoA(4-) + 5,6,7,8-tetrahydromethanopterin(3-) <-> CoA + 5-methyl-5,6,7,8-tetrahydromethanopterin + carbon monoxide(1+) | intracellular | 1.2.7.4, 1.2.99.2, 2.1.1.245, 2.3.1.-, 2.3.1.169 | KOX_23335 | -
MNXR56605_i: pyruvate:ferredoxin 2-oxidoreductase (CoA-acetylating) | H(+) + CO(2) + reduced ferredoxin + acetyl-CoA(4-) <-> CoA + oxidized ferredoxin + pyruvate | intracellular | 1.2.7.-, 1.2.7.1 | KOX_09770 or KOX_11045 or KOX_11050 or KOX_11055 or KOX_15225 or KOX_15975 or KOX_16885 or KOX_20455 or KOX_20460 or KOX_20465 or KOX_20470 or KOX_19080 or KOX_24915 or MetaCyc_GH6O_5053_MONOMER | -
MNXR4414_i: ATP:pyruvate,water phosphotransferase | H2O + pyruvate + ATP <-> 2 H(+) + AMP + phosphoenolpyruvate + phosphate | intracellular | 2.7.9.2 | KOX_22850 or KOX_22750 or KOX_23870 or MetaCyc_GH6O_4633_MONOMER | -
MNXR6148_i: formate:NADP+ oxidoreductase | formate + NADP(+) <-> CO(2) + NADPH | intracellular | 1.2.1.2, 1.2.1.43 | KOX_06935 or KOX_06940 or KOX_06945 or KOX_06950 or KOX_20030 or KOX_20035 or KOX_20040 or KOX_22545 or KOX_23320 or KOX_23325 or MetaCyc_GH6O_4574_MONOMER | -
MNXR2062_i: S-(hydroxymethyl)glutathione dehydrogenase | H(+) + NADH(2-) + S-formylglutathionate(1-) <-> S-(hydroxymethyl)glutathione(1-) + NAD(+) | intracellular | 1.-.-.-, 1.1.1.284 | KOX_19595 | -
MNXR2064_i: S-(hydroxymethyl)glutathione synthase | formaldehyde + glutathione <-> S-(hydroxymethyl)glutathione(1-) | intracellular | 4.4.1.22 | - | -
MNXR640_i: methanol:NAD+ oxidoreductase | H(+) + NADH(2-) + formaldehyde <-> methanol + NAD(+) | intracellular | 1.1.1.244 | KOX_18225 or KOX_20220 or KOX_26215 | -
MNXR10335_i: Methanol:oxygen oxidereductase | hydrogen peroxide + formaldehyde <-> methanol + dioxygen | intracellular | 1.1.3.13 | KOX_18225 or KOX_20220 or KOX_26215 | -
MNXR14745_i: methanol:ferricytochrome-c oxidoreductase | 2 H(+) + 2 ferrocytochrome c + formaldehyde <-> methanol + 2 ferricytochrome c | intracellular | 1.1.2.7 | KOX_18225 or KOX_20220 or KOX_26215 | -
MNXR4486_i: O-phospho-L-serine phosphohydrolase | H2O + O-phospho-L-serine <-> L-serine + phosphate | intracellular | 3.1.3.2, 3.1.3.26, 3.1.3.3, 3.1.3.8 | KOX_10335 or MetaCyc_GH6O_2110_MONOMER or MetaCyc_GH6O_3325_MONOMER | -
MNXR2619_i: 5,10-Methylenetetrahydrofolate:glycine hydroxymethyltransferase | (6R)-5,10-methylenetetrahydrofolate + H2O + glycine <-> L-serine + (6S)-5,6,7,8-tetrahydrofolate | intracellular | 2.1.2.1 | KOX_27430 or KOX_02490 or MetaCyc_GH6O_3216_MONOMER or MetaCyc_GH6O_5555_MONOMER | -
MNXR18595_i: 5,10-methylenetetrahydromethanopterin:glycine hydroxymethyltransferase | H2O + glycine + 5,10-methylenetetrahydromethanopterin(3-) <-> L-serine + 5,6,7,8-tetrahydromethanopterin(3-) | intracellular | 2.1.2.-, 2.1.2.1 | KOX_27430 | -
MNXR5465_i: L-Serine:glyoxylate aminotransferase | L-serine + glyoxylate <-> glycine + 3-hydroxypyruvate | intracellular | 2.6.1.45 | KOX_27430 | -
MNXR4502_i: acetyl-CoA:phosphate acetyltransferase | CoA + acetyl phosphate(2-) <-> acetyl-CoA(4-) + phosphate | intracellular | 2.3.1.8 | KOX_09755 or KOX_26440 or KOX_27005 or MetaCyc_GH6O_5353_MONOMER or MetaCyc_GH6O_5471_MONOMER or MetaCyc_GH6O_5476_MONOMER | -
MNXR453_i: Acetate:CoA ligase (AMP-forming) | diphosphate(3-) + AMP + acetyl-CoA(4-) <-> CoA + acetate + ATP | intracellular | 6.2.1.1 | KOX_08465 or MetaCyc_GH6O_1726_MONOMER | -
MNXR390_i: ATP:acetate phosphotransferase | acetyl phosphate(2-) + ADP <-> acetate + ATP | intracellular | 2.7.2.1, 2.7.2.15 | KOX_01540 or KOX_26435 or MetaCyc_GH6O_5352_MONOMER or MetaCyc_GH6O_318_MONOMER | -
MNXR4826_i: S-Formylglutathione hydrolase | H2O + S-formylglutathionate(1-) <-> H(+) + formate + glutathione | intracellular | 3.1.2.12 | KOX_25755 | -

Genes: KOX_02580, KOX_06120, KOX_06125, KOX_06980, KOX_25480, MetaCyc_GH6O_523_MONOMER, MetaCyc_GH6O_5162_MONOMER, KOX_01140, MetaCyc_GH6O_235_MONOMER, KOX_05830, KOX_09675, KOX_10370, KOX_14765, KOX_19325, MetaCyc_GH6O_1176_MONOMER, MetaCyc_GH6O_1971_MONOMER, MetaCyc_GH6O_2117_MONOMER, MetaCyc_GH6O_3015_MONOMER, MetaCyc_GH6O_3929_MONOMER, MetaCyc_GH6O_4160_MONOMER, KOX_03500, KOX_06965, KOX_07260, KOX_22945, KOX_06025, KOX_09115, MetaCyc_GH6O_707_MONOMER, MetaCyc_GH6O_1404_MONOMER, MetaCyc_GH6O_1463_MONOMER, MetaCyc_GH6O_4652_MONOMER, MetaCyc_GH6O_1215_MONOMER, MetaCyc_GH6O_1858_MONOMER, KOX_08465, MetaCyc_GH6O_1726_MONOMER, KOX_04000, KOX_02525, KOX_05145, KOX_14075, KOX_20995, MetaCyc_GH6O_512_MONOMER, KOX_15995, MetaCyc_GH6O_3259_MONOMER, KOX_10335, MetaCyc_GH6O_2110_MONOMER, MetaCyc_GH6O_3325_MONOMER, KOX_27430, KOX_02490, MetaCyc_GH6O_3216_MONOMER, MetaCyc_GH6O_5555_MONOMER, KOX_00275, KOX_17100, MetaCyc_GH6O_1124_MONOMER, MetaCyc_GH6O_3484_MONOMER, KOX_09755, KOX_26440, KOX_27005, MetaCyc_GH6O_5353_MONOMER, MetaCyc_GH6O_5471_MONOMER, MetaCyc_GH6O_5476_MONOMER, KOX_01540, KOX_26435, MetaCyc_GH6O_5352_MONOMER, MetaCyc_GH6O_318_MONOMER, KOX_03170, KOX_03175, MetaCyc_GH6O_643_MONOMER, MetaCyc_GH6O_644_MONOMER, MetaCyc_GH6O_645_MONOMER, KOX_07360, KOX_04670, KOX_23370, KOX_22850, KOX_22750, KOX_23870, MetaCyc_GH6O_4633_MONOMER, KOX_06935, KOX_06940, KOX_06945, KOX_06950, KOX_20030, KOX_20035, KOX_20040, KOX_22545, KOX_23320, KOX_23325, MetaCyc_GH6O_143_MONOMER, MetaCyc_GH6O_4096_MONOMER, MetaCyc_GH6O_4574_MONOMER, KOX_23335, KOX_25755, KOX_19595, KOX_18225, KOX_20220, KOX_26215, KOX_09770, KOX_11045, KOX_11050, KOX_11055, KOX_15225, KOX_15975, KOX_16885, KOX_20455, KOX_20460, KOX_20465, KOX_20470, KOX_19080, KOX_24915, MetaCyc_GH6O_5053_MONOMER, MetaCyc_GH6O_241_MONOMER, MetaCyc_GH6O_415_MONOMER, MetaCyc_GH6O_699_MONOMER, MetaCyc_GH6O_2977_MONOMER